# Arginine and proline metabolism - Bifidobacterium animalis RH
KEGG pathway banm00330
Organism: Bifidobacterium animalis RH (Prokaryotes > Bacteria > Actinomycetota > Bifidobacterium)
The steps and any description are KEGG's general ones. This genome's genes are matched to them by orthology.
Class: Metabolism > Amino acid metabolism

## Proline biosynthesis, glutamate => proline (module M00015, complete in this genome)
1. L-Glutamate => L-Glutamyl 5-phosphate. ATP + L-Glutamate <=> ADP + L-Glutamyl 5-phosphate (R00239, EC 2.7.2.11). Catalysed by glutamate 5-kinase: EN10_01550.
2. L-Glutamyl 5-phosphate => L-Glutamate 5-semialdehyde. L-Glutamate 5-semialdehyde + Orthophosphate + NADP+ <=> L-Glutamyl 5-phosphate + NADPH + H+ (R03313, EC 1.2.1.41). Catalysed by glutamate-5-semialdehyde dehydrogenase: EN10_03750.
3. L-Glutamate 5-semialdehyde <=> (S)-1-Pyrroline-5-carboxylate. L-Glutamate 5-semialdehyde <=> (S)-1-Pyrroline-5-carboxylate + H2O (R03314). Non-enzymatic.
4. (S)-1-Pyrroline-5-carboxylate <=> L-Proline. L-Proline + NADP+ <=> (S)-1-Pyrroline-5-carboxylate + NADPH + H+ (R01251, EC 1.5.1.2). Catalysed by pyrroline-5-carboxylate reductase: EN10_05340.

## Further reactions
(S)-1-Pyrroline-5-carboxylate <=> L-Proline. L-Proline + NAD+ <=> (S)-1-Pyrroline-5-carboxylate + NADH + H+ (R01248, EC 1.5.1.2). Catalysed by pyrroline-5-carboxylate reductase: EN10_05340.
L-1-Pyrroline-3-hydroxy-5-carboxylate => Hydroxyproline. Hydroxyproline + NAD+ <=> L-1-Pyrroline-3-hydroxy-5-carboxylate + NADH + H+ (R03291, EC 1.5.1.2). Catalysed by pyrroline-5-carboxylate reductase: EN10_05340.
L-1-Pyrroline-3-hydroxy-5-carboxylate => Hydroxyproline. Hydroxyproline + NADP+ <=> L-1-Pyrroline-3-hydroxy-5-carboxylate + NADPH + H+ (R03293, EC 1.5.1.2). Catalysed by pyrroline-5-carboxylate reductase: EN10_05340.
L-erythro-4-Hydroxyglutamate => (4R)-4-Hydroxy-2-oxoglutarate. L-erythro-4-Hydroxyglutamate + 2-Oxoglutarate <=> (4R)-4-Hydroxy-2-oxoglutarate + L-Glutamate (R05052, EC 2.6.1.1). Catalysed by aspartate aminotransferase: EN10_01555; aspartate aminotransferase: EN10_01300.

## Modules complete in this genome
Proline biosynthesis, glutamate => proline (M00015)
